Folate Metabolism in an organism or community that the file does not name
Subsystem of ModelinRefCondition_g3p (SystemsBioinformatics/cbmpy), a genome-scale metabolic model of an organism or community that the file does not name. It holds 12 reactions.
The model file names no subsystems; reactions are grouped by the subsystem or pathway that their identifiers have in BiGG, VMH, KEGG or MetaCyc, so a group may be only a fragment of its pathway.

1. 2-amino-4-hydroxy-6-hydroxymethyldihydropteridine diphosphokinase (HPPK)
   ATP + 2-Amino-4-hydroxy-6-hydroxymethyl-7,8-dihydropteridine => H+ + AMP + 2-Amino-4-hydroxy-6-hydroxymethyl-7,8-dihydropteridine diphosphate  (cytosol)

2. dihydropteroate synthase (FOLD3), EC 2.5.1.15
   2-Amino-4-hydroxy-6-hydroxymethyl-7,8-dihydropteridine diphosphate + 4-Aminobenzoate => Diphosphate + Dihydropteroate  (cytosol)

3. aminomethyltransferase (FOMETR)
   H+ + 5-Formyltetrahydrofolate <=> H2O + 5,10-Methenyltetrahydrofolate  (cytosol)

4. methenyltetrahydrofolate cyclohydrolase (MTHFC), EC 1.5.1.15, 3.5.4.9
   H2O + 5,10-Methenyltetrahydrofolate <=> H+ + 10-Formyltetrahydrofolate  (cytosol)

5. formyltetrahydrofolate deformylase (FTHFD), EC 3.5.1.10
   H2O + 10-Formyltetrahydrofolate => H+ + 5,6,7,8-Tetrahydrofolate + Formate  (cytosol)

6. formate-tetrahydrofolate ligase (FTHFLi), EC 6.3.4.3
   ATP + 5,6,7,8-Tetrahydrofolate + Formate => ADP + Phosphate + 10-Formyltetrahydrofolate  (cytosol)

7. Glycine Cleavage System (GLYCL), EC 1.4.4.2, 1.8.1.4, 2.1.2.10
   NAD+ + 5,6,7,8-Tetrahydrofolate + Glycine => NADH + CO2 + Ammonium + 5,10-Methylenetetrahydrofolate  (cytosol)

8. 5,10-methylenetetrahydrofolate reductase (NADH) (MTHFR2), EC 1.5.1.20
   2 H+ + NADH + 5,10-Methylenetetrahydrofolate => NAD+ + 5-Methyltetrahydrofolate  (cytosol)

9. methylenetetrahydrofolate dehydrogenase (NADP) (MTHFD), EC 1.5.1.5
   NADP+ + 5,10-Methylenetetrahydrofolate => NADPH + 5,10-Methenyltetrahydrofolate  (cytosol)

10. methylenetetrahydrofolate dehydrogenase (NAD) (MTHFD2i), EC 1.5.1.15
   NAD+ + 5,10-Methylenetetrahydrofolate => NADH + 5,10-Methenyltetrahydrofolate  (cytosol)

11. Tetrahydrofolate_L-glutamate gamma-ligase (ADP-forming) (THFGLUS), EC 6.3.2.17
   ATP + L-Glutamate + 5,6,7,8-Tetrahydrofolate <=> ADP + H+ + Phosphate + Tetrahydrofolyl-[Glu](2)  (cytosol)

12. Glycolaldehyde dehydrogenase (GCALDD), EC 1.2.1.21
   NAD+ + H2O + Glycolaldehyde => 2 H+ + NADH + Glycolate  (cytosol)